bsubtilis (hollowjellyfish0405/GEM-Analysis-gapseq-AlphaGEM-Zebrafish): 4-hydroxyphenylacetate degradation
Organism: an organism or community that the file does not name
4 reactions and 9 genes.

reaction | equation | compartment | EC | gene rule | PMID
Succinate-semialdehyde:NADP+ oxidoreductase | H2O + NADP + 4-Oxobutanoate → 2 H+ + NADPH + Succinate | cytosol | 1.2.1.79 | sp_O06478_O06478 or sp_O34660_O34660 or sp_P39634_P39634 or sp_P42236_P42236 or sp_P42412_P42412 or sp_P71016_P71016 or sp_P94358_P94358 or sp_P94391_P94391 or sp_P94428_P94428 | -
4-hydroxyphenylacetate,NADH:oxygen oxidoreductase (3-hydroxylating) | H+ + O2 + NADH + 4-Hydroxyphenylacetate → H2O + NAD + Homoprotocatechuate | cytosol | 1.14.14.9, 1.14.13.3 | - | -
3-Hydroxyphenylacetate,NADH:oxygen oxidoreductase (3-hydroxylating) | H+ + O2 + NADH + 3-Hydroxyphenylacetate → H2O + NAD + Homoprotocatechuate | cytosol | 1.14.14.9, 1.14.13.3 | - | -
5-carboxymethyl-2-hydroxymuconic-semialdehyde:NAD+ oxidoreductase | H2O + NAD + 5-Carboxymethyl-2-hydroxymuconic semialdehyde ⇌ 2 H+ + NADH + 5-Carboxymethyl-2-hydroxymuconate | cytosol | 1.2.1.60 | sp_O06478_O06478 or sp_O34660_O34660 or sp_P39634_P39634 or sp_P42236_P42236 or sp_P42412_P42412 or sp_P71016_P71016 or sp_P94358_P94358 or sp_P94391_P94391 or sp_P94428_P94428 | -